Pathway: Butanoate metabolism - Nostoc sp. UHCC 0870
KEGG pathway nosc00650
Organism: Nostoc sp. UHCC 0870 (Prokaryotes > Bacteria > Cyanobacteriota > Nostoc)
Derived from the reference map by orthology, which does not show that the pathway is active here.
Only part of this genome's gene assignments is listed here.
Class: Metabolism > Carbohydrate metabolism

Reactions
* Succinate <=> Fumarate. Quinone + Succinate <=> Hydroquinone + Fumarate (R02164, EC 1.3.5.1). Catalysed by succinate dehydrogenase flavoprotein subunit: L6494_19455.
* Pyruvate => Acetyl-CoA. Acetyl-CoA + Formate <=> CoA + Pyruvate (R00212, EC 2.3.1.54). Catalysed by formate C-acetyltransferase: pflB (L6494_02045).
* Pyruvate => (S)-2-Acetolactate. (S)-2-Acetolactate + CO2 <=> 2 Pyruvate (R00226, EC 2.2.1.6). Catalysed by acetolactate synthase I/III small subunit: ilvN (L6494_05265).
* Pyruvate => Acetyl-CoA. 2 Reduced ferredoxin + Acetyl-CoA + CO2 + 2 H+ <=> 2 Oxidized ferredoxin + Pyruvate + CoA (R01196, EC 1.2.7.1). Catalysed by pyruvate-ferredoxin/flavodoxin oxidoreductase: nifJ (L6494_07195).
* Butanal => Butanoyl-CoA. Butanal + CoA + NAD+ <=> Butanoyl-CoA + NADH + H+ (R01172, EC 1.2.1.10). Catalysed by acetaldehyde dehydrogenase / alcohol dehydrogenase: adhE (L6494_02060).
